Th17_Cell_SpecificModel (HelikarLab/COMO): Phosphatidylinositol phosphate metabolism
Organism: Homo sapiens
9 reactions and 7 genes.

1. Phosphatidylinositol-3,4-Bisphosphate 4-Phosphatase (RE1447N), EC 3.1.3.66
   H2O + Phosphatidylinositol 4,5-Bisphosphate <-> 1-Phosphatidyl-1D-Myo-Inositol 5-Phosphate + Orthophosphate  (nucleus)

2. Phosphatidylinositol-3,4,5-Trisphosphate 3-Phosphatase (RE1448N), EC 3.1.3.67
   H2O + 1-Phosphatidyl-1D-Myo-Inositol 5-Phosphate <-> 1-Phosphatidyl-1D-Myo-Inositol + Orthophosphate  (nucleus)

3. Phosphatidylinositol-3,4-Bisphosphate 4-Phosphatase (RE3272N), EC 3.1.3.66
   H2O + 1-Phosphatidyl-1D-Myo-Inositol 4-Phosphate <-> 1-Phosphatidyl-1D-Myo-Inositol + Orthophosphate  (nucleus)

4. Phosphatidylinositol 3-Kinase (RE2973N), EC 2.7.1.137
   ATP + 1-Phosphatidyl-1D-Myo-Inositol 5-Phosphate -> ADP + H+ + 1-Phosphatidyl-1D-Myo-Inositol 3,5-Bisphosphate  (nucleus)
   Genes: PIK3C2A or PIK3C2B or PIK3C2G

5. 1-Phosphatidylinositol-4-Phosphate 5-Kinase (RE2974N), EC 2.7.1.68
   ATP + 1-Phosphatidyl-1D-Myo-Inositol 3-Phosphate -> ADP + H+ + 1-Phosphatidyl-1D-Myo-Inositol 3,5-Bisphosphate  (nucleus)

6. RE3270C
   H2O + 1-Phosphatidyl-1D-Myo-Inositol 3-Phosphate <-> 1-Phosphatidyl-1D-Myo-Inositol + Orthophosphate  (cytoplasm)
   Note: IT - fixed proton

7. Phospholipase D (RE3273C), EC 3.1.4.4
   H2O + 1-Phosphatidyl-1D-Myo-Inositol <-> H+ + Myo-Inositol + Phosphatidate  (cytoplasm)
   Genes: PLD2

8. Phosphatidylinositol-3,4-Bisphosphate 4-Phosphatase (RE1447M), EC 3.1.3.66
   H2O + Phosphatidylinositol 4,5-Bisphosphate <-> 1-Phosphatidyl-1D-Myo-Inositol 5-Phosphate + Orthophosphate  (mitochondrion)
   Genes: OXSM

9. 1-Phosphatidylinositol 4-Kinase (RE2972M), EC 2.7.1.67
   1-Phosphatidyl-1D-Myo-Inositol 5-Phosphate + ATP -> ADP + H+ + Phosphatidylinositol 4,5-Bisphosphate  (mitochondrion)
   Genes: PI4KA or PI4KB